Path2Models BMID000000142812: Peptidoglycan biosynthesis
Organism: Chlamydia trachomatis E/SotonE4
13 reactions and 15 genes.
The model assigns no subsystems; reactions are grouped by the KEGG pathway of their KEGG reaction, so a group may be only a fragment of its pathway. Arrows are two-way because the pipeline did not curate directions.

1. UDP-N-acetylmuramoyl-L-alanyl-D-glutamyl-meso-2,6-diaminoheptanedioate:D-alanyl-D-alanine ligase(ADP-forming) (MNXR5251_i), EC 6.3.2.10, 6.3.2.15
   H(+) + UDP-N-acetylmuramoyl-L-alanyl-D-glutamyl-6-carboxy-L-lysyl-D-alanyl-D-alanine + ADP + phosphate ⇌ UDP-N-acetylmuramoyl-L-alanyl-D-gamma-glutamyl-meso-2,6-diaminoheptanedioate(4-) + ATP + D-alanyl-D-alanine  (intracellular)
   Genes: SOTONE4_00808 or MetaCyc_GJU4_805_MONOMER

2. UDP-N-acetylmuramoyl-L-alanyl-D-glutamyl-L-lysine:alanyl-D-alanine ligase (ADP-forming) (MNXR56012_i), EC 6.3.2.10
   H(+) + ADP + UDP-N-acetyl-alpha-D-muramoyl-L-alanyl-gamma-D-glutamyl-L-lysyl-D-alanyl-D-alanine + phosphate ⇌ ATP + D-alanyl-D-alanine + UDP-N-acetylmuramoyl-L-alanyl-D-gamma-glutamyl-L-lysine(3-)  (intracellular)
   Genes: SOTONE4_00808

3. D-alanine:D-alanine ligase (ADP-forming) (MNXR614_i), EC 6.3.2.4
   H(+) + D-alanyl-D-alanine + ADP + phosphate ⇌ 2 D-alanine zwitterion + ATP  (intracellular)
   Genes: MetaCyc_GJU4_811_MONOMER

4. UDP-N-acetylmuramoyl-L-alanyl-D-glutamate:(L)-meso-2,6-diaminoheptanedioate gamma-ligase (ADP-forming) (MNXR5186_i), EC 6.3.2.13
   H(+) + UDP-N-acetylmuramoyl-L-alanyl-D-gamma-glutamyl-meso-2,6-diaminoheptanedioate(4-) + ADP + phosphate ⇌ ATP + meso-2,6-diaminopimelic acid dizwitterion + UDP-N-acetylmuramoyl-L-alanyl-D-glutamate(4-)  (intracellular)
   Genes: SOTONE4_00277 or MetaCyc_GJU4_283_MONOMER

5. UDP-N-acetylmuramoyl-L-alanine:D-glutamate ligase(ADP-forming) (MNXR5205_i), EC 6.3.2.9
   H(+) + ADP + phosphate + UDP-N-acetylmuramoyl-L-alanyl-D-glutamate(4-) ⇌ UDP-N-acetylmuramoyl-L-alaninate(3-) + ATP + D-glutamate  (intracellular)
   Genes: SOTONE4_00810 or MetaCyc_GJU4_807_MONOMER

6. UDP-N-acetylmuramate:L-alanine ligase (ADP-forming) (MNXR55986_i), EC 6.3.2.8
   H(+) + UDP-N-acetylmuramoyl-L-alaninate(3-) + ADP + phosphate ⇌ ATP + L-alanine zwitterion + UDP-N-acetyl-alpha-D-muramate  (intracellular)
   Genes: MetaCyc_GJU4_811_MONOMER

7. UDP-N-acetylmuramate:NADP+ oxidoreductase (MNXR56251_i), EC 1.1.1.158
   H(+) + NADH(2-) + UDP-N-acetyl-3-O-(1-carboxylatovinyl)-alpha-D-glucosamine ⇌ UDP-N-acetyl-alpha-D-muramate + NAD(+)  (intracellular)
   Genes: SOTONE4_00888

8. UDP-N-acetylmuramate:NADP+ oxidoreductase (MNXR55988_i), EC 1.1.1.158
   H(+) + UDP-N-acetyl-3-O-(1-carboxylatovinyl)-alpha-D-glucosamine + NADPH ⇌ NADP(+) + UDP-N-acetyl-alpha-D-muramate  (intracellular)
   Genes: SOTONE4_00888 or MetaCyc_GJU4_885_MONOMER

9. UDP-N-acetyl-D-glucosamine:N-acetyl-alpha-D-muramyl(oyl-L-Ala-gamma-D-Glu-L-Lys-D-Ala-D-Ala)-diphosphoundecaprenol 4-beta-N-acetylglucosaminlytransferase (MNXR55984_i), EC 2.4.1.227
   H(+) + undecaprenyldiphosphonato-N-acetyl-(N-acetylglucosaminyl)muramoyl-L-alanyl-gamma-D-glutamyl-L-lysyl-D-alanyl-D-alanine + UDP ⇌ undecaprenyldiphosphonato-N-acetylmuramoyl-L-alanyl-D-gamma-glutamyl-L-lysyl-D-alanyl-D-alanine + UDP-N-acetyl-alpha-D-glucosamine(2-)  (intracellular)
   Genes: SOTONE4_00813 or MetaCyc_GJU4_810_MONOMER

10. UDPMurAc(oyl-L-Ala-D-gamma-Glu-L-Lys-D-Ala-D-Ala):undecaprenyl-phosphate phospho-N-acetylmuramoyl-pentapeptide-transferase (MNXR59903_i), EC 2.7.8.13
   undecaprenyldiphosphonato-N-acetylmuramoyl-L-alanyl-D-gamma-glutamyl-L-lysyl-D-alanyl-D-alanine + UMP(2-) ⇌ UDP-N-acetyl-alpha-D-muramoyl-L-alanyl-gamma-D-glutamyl-L-lysyl-D-alanyl-D-alanine + ditrans,octacis-undecaprenyl phosphate  (intracellular)
   Genes: SOTONE4_00809

11. UDP-N-acetylmuramoyl-L-alanyl-gamma-D-glutamyl-meso-2,6-diaminopimeloyl-D-alanyl-D-alanine:undecaprenyl-phosphate phospho-N-acetylmuramoyl-pentapeptide-transferase (MNXR36199_i), EC 2.7.8.13
   UDP-N-acetylmuramoyl-L-alanyl-D-glutamyl-6-carboxy-L-lysyl-D-alanyl-D-alanine + ditrans,octacis-undecaprenyl phosphate ⇌ N-acetylmuramoyl-L-alanyl-D-glutamyl-meso-2,6-diaminopimelyl-D-alanyl-D-alanine-diphosphoundecaprenol + UMP(2-)  (intracellular)
   Genes: SOTONE4_00809 or MetaCyc_GJU4_806_MONOMER

12. UDP-N-acetyl-D-glucosamine:undecaprenyl-diphospho-N-acetylmuramoyl-L-alanyl-gamma-D-glutamyl-meso-2,6-diaminopimeloyl-D-alanyl-D-alanine 4-beta-N-acetylglucosaminlytransferase (MNXR55985_i), EC 2.4.1.227
   H(+) + N-acetylmuramoyl-L-alanyl-D-glutamyl-meso-2,6-diaminopimelyl-D-alanyl-D-alanine-diphosphoundecaprenyl-N-acetylglucosamine + UDP ⇌ N-acetylmuramoyl-L-alanyl-D-glutamyl-meso-2,6-diaminopimelyl-D-alanyl-D-alanine-diphosphoundecaprenol + UDP-N-acetyl-alpha-D-glucosamine(2-)  (intracellular)
   Genes: SOTONE4_00813 or MetaCyc_GJU4_810_MONOMER

13. Phosphoenolpyruvate:UDP-N-acetyl-D-glucosamine 1-carboxyvinyl-transferase (MNXR55980_i), EC 2.5.1.7
   UDP-N-acetyl-alpha-D-glucosamine(2-) + phosphoenolpyruvate ⇌ UDP-N-acetyl-3-O-(1-carboxylatovinyl)-alpha-D-glucosamine + phosphate  (intracellular)
   Genes: SOTONE4_00480 or MetaCyc_GJU4_482_MONOMER